Butanoate metabolism in an organism or community that the file does not name
Subsystem of SRR9222212.asm1 (Gibbons-Lab/2021_microbiome_course_data), a genome-scale metabolic model of an organism or community that the file does not name. It holds 13 reactions and 9 genes.
The model file names no subsystems; reactions are grouped by the subsystem or pathway that their identifiers have in BiGG, VMH, KEGG or MetaCyc, so a group may be only a fragment of its pathway.

1. AAAN
   Acetaldehyde + Acetyl-CoA + H+ + NADH <=> S-acetoin + CoA + NAD+  (cytosol)
   Genes: k141_75_7

2. Alcohol dehydrogenase (butanol) NADP depnedent, EC 1.1.1.-, 1.1.1.1, 1.1.1.188, 1.1.1.2, 1.1.1.21
   Butanol + NADP+ => Butanal + H+ + NADPH  (cytosol)
   Genes: k141_194_36
   KEGG R03545; MetaNetX MNXR95729

3. Butanol synthase, EC 1.1.1.-
   Butanal + H+ + NADH <=> 1-Butanol + NAD+  (cytosol)
   Genes: k141_149_84 or k141_18_2
   Rhea 33199, 33200; KEGG R03544; MetaNetX MNXR95728

4. Butanol synthase (NADPH), EC 1.1.1.-, 1.1.1.1, 1.1.1.188, 1.1.1.2, 1.1.1.21
   Butanal + H+ + NADPH => 1-Butanol + NADP+  (cytosol)
   Genes: k141_149_84 or k141_223_21
   KEGG R03545; MetaNetX MNXR95729

5. 3-HYDROXYBUTYRATE-DEHYDROGENASE-RXN, EC 1.1.1.30
   (R)-3-Hydroxybutanoate + NAD+ <=> Acetoacetate + H+ + NADH  (cytosol)
   Genes: k141_106_2 or k141_78_14
   Rhea 20521, 20522; KEGG R01361; MetaNetX MNXR96232

6. BNOCA
   Butanoyl-CoA + H+ + NADPH => Butanal + CoA + NADP+  (cytosol)
   Genes: k141_149_84

7. Butyryl-coA reductase (NADH), EC 1.2.1.10, 1.2.1.57, 1.2.1.87
   Butanoyl-CoA + H+ + NADH => Butanal + CoA + NAD+  (cytosol)
   Genes: k141_149_84
   Rhea 22968, 22969; KEGG R01172; MetaNetX MNXR96320

8. R R  butanediol dehydrogenase, EC 1.1.1.4
   R R 2 3 Butanediol + NAD+ <=> R Acetoin + H+ + NADH  (cytosol)
   Genes: k141_187_55 or k141_257_27
   MetaNetX MNXR96327

9. Acetoin dehydrogenase, EC 1.1.1.303
   R Acetoin + NAD+ => Diacetyl + H+ + NADH  (cytosol)
   Genes: k141_106_2 or k141_78_14
   Rhea 22900, 22901; KEGG R02855; MetaNetX MNXR95419

10. ACTD_1
   Diacetyl + NADH + H+ => R Acetoin + NAD+  (cytosol)
   Genes: k141_78_14

11. Acetoin dehydrogenase
   R Acetoin + NADP+ => Diacetyl + H+ + NADPH  (cytosol)
   Genes: k141_78_14
   KEGG R02856; MetaNetX MNXR95421

12. SAOR
   Diacetyl + NADH + H+ => S-acetoin + NAD+  (cytosol)
   Genes: k141_78_14

13. HCO3 equilibration reaction, EC 4.2.1.1
   CO2 + H2O <=> H+ + Bicarbonate  (cytosol)
   Genes: none (spontaneous)
   Rhea 10748, 10749; KEGG R00132, R10092; MetaNetX MNXR100482